Escherichia coli str. K-12 substr. MG1655 merged with RP_model_1_1 (brsynth/rptools): seed:Deoxyribose and Deoxynucleoside Catabolism/Deoxyadenosine to Glyceraldehyde3P
Organism: Escherichia coli K-12
4 reactions and 3 genes.
The model file names no subsystems; reactions are grouped by the subsystem or pathway that their identifiers have in BiGG, VMH, KEGG or MetaCyc, so a group may be only a fragment of its pathway.

reaction | equation | compartment | EC | gene rule | PMID
R13E232DF | 2-deoxy-D-ribose 1-phosphate + uracil ⇌ 2'-deoxyuridine + phosphate | cytoplasm | 2.4.2.1, 2.4.2.2, 2.4.2.23, 2.4.2.3, 2.4.2.4 | DEOD_ECOLI or TYPH_ECOLI | -
R156511C | 2-deoxy-D-ribose 1-phosphate + adenine ⇌ 2'-deoxyadenosine + phosphate | cytoplasm | 2.4.2.1, 2.4.2.4 | DEOD_ECOLI | -
R5A5D106D | 2-deoxy-D-ribose 1-phosphate + guanine ⇌ 2'-deoxyguanosine + phosphate | cytoplasm | 2.4.2.1, 2.4.2.4 | DEOD_ECOLI or XAPA_ECOLI | -
RFC97B382 | 2-deoxy-D-ribose 1-phosphate + thymine ⇌ thymidine + phosphate | cytoplasm | 2.4.2.2, 2.4.2.3, 2.4.2.4 | TYPH_ECOLI | -